Cardiolipin Biosynthesis CL(a-13:0/i-16:0/18:2(9Z,11Z)/i-22:0)[rac] (SMP0438996)

Organism: Homo sapiens
Category: Metabolite Pathway / Metabolic

Description:
Cardiolipin (CL) is an important component of the inner mitochondrial membrane where it constitutes about 20% of the total lipid composition. It is essential for the optimal function of numerous enzymes that are involved in mitochondrial energy metabolism (Wikipedia). Cardiolipin biosynthesis occurs mainly in the mitochondria, but there also exists an alternative synthesis route for CDP-diacylglycerol that takes place in the endoplasmic reticulum. This second route may supplement this pathway. All membrane-localized enzymes are coloured dark green in the image. First, dihydroxyacetone phosphate (or glycerone phosphate) from glycolysis is used by the cytosolic enzyme glycerol-3-phosphate dehydrogenase [NAD(+)] to synthesize sn-glycerol 3-phosphate. Second, the mitochondrial outer membrane enzyme glycerol-3-phosphate acyltransferase esterifies an acyl-group to the sn-1 position of sn-glycerol 3-phosphate to form 1-acyl-sn-glycerol 3-phosphate (lysophosphatidic acid or LPA). Third, the enzyme 1-acyl-sn-glycerol-3-phosphate acyltransferase converts LPA into phosphatidic acid (PA or 1,2-diacyl-sn-glycerol 3-phosphate) by esterifying an acyl-group to the sn-2 position of the glycerol backbone. PA is then transferred to the inner mitochondrial membrane to continue cardiolipin synthesis. Fourth, magnesium-dependent phosphatidate cytidylyltransferase catalyzes the conversion of PA into CDP-diacylglycerol. Fifth, CDP-diacylglycerol--glycerol-3-phosphate 3-phosphatidyltransferase synthesizes phosphatidylglycerophosphate (PGP). Sixth, phosphatidylglycerophosphatase and protein-tyrosine phosphatase dephosphorylates PGP to form phosphatidylglycerol (PG). Last, cardiolipin synthase catalyzes the synthesis of cardiolipin by transferring a phosphatidyl group from a second CDP-diacylglycerol to PG. It requires a divalent metal cation cofactor.

References:
PMID 16678169, PMID 21173190, PMID 22409430, PMID 18238778, PMID 24549054, PMID 7772607, PMID 14702039, PMID 17974005